Nucleotide interconversion in Escherichia coli 2866550
Subsystem of AGORA2 Escherichia coli 2866550, a genome-scale metabolic model of Escherichia coli 2866550, version 2.01. It holds 86 reactions and 73 genes.

- 2,3-cyclic UMP(1-) + H2O => 3-UMP(2-) + H+ in the cytosol. 2,3-Cyclic UMP 3-nucleotidohydrolase (EC 3.1.4.16), encoded by WP_001709488.1 or EC2866550_RS00975.
- 2,3-Cyclic CMP + H2O => 3-cmp + H+ in the cytosol. 2,3-Cyclic CMP 3-nucleotidohydrolase (EC 3.1.4.16), encoded by WP_001709488.1 or EC2866550_RS00975.
- 2,3-Cyclic AMP + H2O => 3-AMP(2-) + H+ in the cytosol. 2,3-Cyclic AMP 3-nucleotidohydrolase (EC 3.1.4.16), encoded by WP_001709488.1 or EC2866550_RS00975.
- 2,3-Cyclic GMP + H2O => 3-GMP + H+ in the cytosol. 2,3-Cyclic GMP 3-nucleotidohydrolase (EC 3.1.4.16), encoded by EC2866550_RS00975 or WP_001709488.1.
- AMP + ATP <=> 2 ADP in the cytosol. Adenylate Kinase (EC 2.7.4.3), encoded by 1116029.3.663_17.peg.
- AMP + GTP <=> ADP + GDP in the cytosol. Adentylate Kinase (GTP) (EC 2.7.4.10, 2.7.4.4), encoded by 1116029.3.663_17.peg.
- ATP => 3,5-cyclic AMP(1-) + Diphosphate in the cytosol. Adenylate Cyclase (EC 4.6.1.1), encoded by (WP_001709425.1 or EC2866550_RS11840 or EC2866550_RS03065) or (EC2866550_RS03065 or EC2866550_RS11840 or WP_001709425.1).
- 3,5-cyclic AMP(1-) + H2O => AMP + H+ in the cytosol. 3, 5-Cyclic-Nucleotide Phosphodiesterase (EC 3.1.4.17, 3.1.4.53), encoded by EC2866550_RS11940.
- ADPribose + H2O => AMP + 2 H+ + alpha-D-Ribose 5-phosphate in the cytosol. ADPribose Diphosphatase (EC 3.6.1.13), encoded by WP_000917117.1 or EC2866550_RS11930.
- AMP + H2O => Adenine + alpha-D-Ribose 5-phosphate in the cytosol. AMP nucleosidase (EC 3.2.2.4), encoded by EC2866550_RS12925 or WP_001060244.1.
- Adenine + H2O + H+ => Hypoxanthine + Ammonium in the cytosol. adenine deaminase (EC 3.5.4.2), encoded by EC2866550_RS03745 or WP_001065695.1.
- H2O + Hypoxanthine + NAD+ => H+ + NADH + Xanthine in the cytosol. hypoxanthine dehydrogenase (EC 1.17.1.4), encoded by EC2866550_RS21610 or EC2866550_RS07630 or EC2866550_RS07625 or EC2866550_RS07620.
- phosphate + xanthosine <=> alpha-D-Ribose 1-phosphate + Xanthine in the cytosol. Purine-Nucleoside Phosphorylase (Xanthosine) (EC 2.4.2.-, 2.4.2.1), encoded by EC2866550_RS00120 or WP_000224877.1.
- Adenosine + phosphate <=> Adenine + alpha-D-Ribose 1-phosphate in the cytosol. Purine-Nucleoside Phosphorylase (Adenosine) (EC 2.4.2.1), encoded by EC2866550_RS00120 or WP_000224877.1.
- P(1),P(4)-bis(5-adenosyl) tetraphosphate(4-) + H2O => 2 ADP + 2 H+ in the cytosol. Ap4A hydrolase (EC 3.6.1.41), encoded by EC2866550_RS22710.
- H2O + adenosine 3,5-bismonophosphate(4-) => AMP + phosphate in the cytosol. 3, 5-Bisphosphate Nucleotidase (EC 3.1.3.7, 3.1.3.97), encoded by EC2866550_RS00970.
- 3,5-Cyclic nucleotide + H2O <=> Nucleoside 5-phosphate in the cytosol. 3,5-Cyclic-nucleotide 5-nucleotidohydrolase, encoded by EC2866550_RS11940.
- ATP + Cytidine => ADP + CMP + H+ in the cytosol. ATPcytidine 5-Phosphotransferase (EC 2.7.1.213, 2.7.1.48), encoded by EC2866550_RS12590 or WP_001295424.1 or (EC2866550_RS08020 or WP_000808376.1).
- Cytidine + GTP => CMP + GDP + H+ in the cytosol. cytidine kinase (GTP) (EC 2.7.1.213, 2.7.1.48), encoded by EC2866550_RS12590 or WP_001295424.1 or (EC2866550_RS08020 or WP_000808376.1).
- ATP + CMP <=> ADP + CDP in the cytosol. Cytidylate Kinase (CMP) (EC 2.7.4.14, 2.7.4.25), encoded by EC2866550_RS18370 or WP_000125016.1.
- AMP + CTP <=> ADP + CDP in the cytosol. adenylate kinase (CTP), encoded by 1116029.3.663_17.peg.
- ATP + CDP <=> ADP + CTP in the cytosol. Nucleoside-Diphosphate Kinase (ATP:CDP) (EC 2.7.4.6), encoded by EC2866550_RS09485 or WP_000963837.1.
- CTP + H2O + H+ => Ammonium + UTP in the cytosol. dCTP deaminase (EC 3.5.4.13), encoded by WP_001234767.1 or EC2866550_RS12595.
- ATP + Ammonium + UTP => ADP + CTP + 2 H+ + phosphate in the cytosol. CTP Synthase (NH3) (EC 6.3.4.2), encoded by EC2866550_RS08135 or (WP_001709313.1 or EC2866550_RS06035).
- CTP + Reduced thioredoxin => dCTP + H2O + Oxidized thioredoxin in the cytosol. ribonucleoside-triphosphate reductase (CTP) (EC 1.17.4.2), encoded by EC2866550_RS00730.
- AMP + dCTP <=> ADP + dCDP in the cytosol. adenylate kinase (dCTP), encoded by 1116029.3.663_17.peg.
- ATP + dCMP <=> ADP + dCDP in the cytosol. Cytidylate Kinase (dCMP) (EC 2.7.4.13, 2.7.4.14, 2.7.4.25), encoded by WP_000125016.1 or EC2866550_RS18370.
- ATP + dCDP <=> ADP + dCTP in the cytosol. Nucleoside-Diphosphate Kinase (ATP:dCDP) (EC 2.7.4.6), encoded by EC2866550_RS09485 or WP_000963837.1.
- dCTP + H2O + H+ => dUTP + Ammonium in the cytosol. dCTP deaminase (EC 3.5.4.13), encoded by WP_001234767.1 or EC2866550_RS12595.
- AMP + dUTP <=> ADP + dUDP in the cytosol. adenylate kinase (dUTP), encoded by 1116029.3.663_17.peg.
- ATP + dUDP <=> ADP + dUTP in the cytosol. Nucleoside-Diphosphate Kinase (ATP:dUDP) (EC 2.7.4.6), encoded by EC2866550_RS09485 or WP_000963837.1.
- ATP + dUMP <=> ADP + dUDP in the cytosol. ATP:dUMP Phosphotransferase (EC 3.2.1.18), encoded by (EC2866550_RS03845 or EC2866550_RS01700 or WP_001295237.1) or WP_001454829.1.
- Cytidine + UTP => CMP + H+ + UDP in the cytosol. UTPcytidine 5-phosphotransferase (EC 2.7.1.48), encoded by EC2866550_RS12590 or WP_001295424.1 or (EC2866550_RS08020 or WP_000808376.1).
- ATP + UDP <=> ADP + UTP in the cytosol. Nucleoside-Diphosphate Kinase (ATP:UDP) (EC 2.7.4.6), encoded by 1116029.3.3050_16.peg.
- Reduced thioredoxin + UTP => dUTP + H2O + Oxidized thioredoxin in the cytosol. ribonucleoside-triphosphate reductase (UTP) (EC 1.17.4.2), encoded by EC2866550_RS00730.
- AMP + UTP <=> ADP + UDP in the cytosol. Uridine triphosphate:AMP phosphotransferase (EC 2.7.4.10), encoded by 1116029.3.663_17.peg.
- CDP + Reduced thioredoxin => dCDP + H2O + Oxidized thioredoxin in the cytosol. Ribonucleoside-Diphosphate Reductase (CDP) (EC 1.17.4.1), encoded by EC2866550_RS11070 or (EC2866550_RS08715 and EC2866550_RS08725 and EC2866550_RS08720) or EC2866550_RS11075.
- ATP + dGMP <=> ADP + dGDP in the cytosol. Deoxyguanylate Kinase (dGMP:ATP) (EC 2.7.4.12, 2.7.4.13, 2.7.4.8), encoded by (WP_001295237.1 or EC2866550_RS03845 or EC2866550_RS01700) or (WP_001295237.1 or EC2866550_RS01700 or EC2866550_RS03845).
- AMP + dGTP <=> ADP + dGDP in the cytosol. adenylate kinase (dGTP), encoded by 1116029.3.663_17.peg.
- ATP + dGDP <=> ADP + dGTP in the cytosol. Nucleoside-Diphosphate Kinase (ATP:dGDP) (EC 2.7.4.6), encoded by EC2866550_RS09485 or WP_000963837.1.
- dGTP + H2O => Deoxyguanosine + triphosphate(5-) in the cytosol. Nucleoside triphosphate tripolyhydrolase (EC 3.1.5.1), encoded by WP_000057094.1.
- AMP + triphosphate(5-) <=> ADP + Diphosphate in the cytosol. adenylate kinase (Inorganic triphosphate) (EC 2.7.4.3), encoded by WP_001220233.1 or EC2866550_RS20695.
- ATP + Deoxyuridine => ADP + dUMP + H+ in the cytosol. Deoxyuridine Kinase (ATP:Deoxyuridine) (EC 2.7.1.145, 2.7.1.21), encoded by (EC2866550_RS16605 or WP_000068079.1) or WP_001173673.1.
- dUMP + 5,10-Methylenetetrahydrofolate => 7,8-Dihydrofolate + dTMP in the cytosol. Thymidylate Synthase (EC 2.1.1.45), encoded by 1116029.3.3402_20.peg.
- ATP + dTMP => ADP + dTDP in the cytosol. DTMP Kinase (EC 2.7.4.12, 2.7.4.13, 2.7.4.9), encoded by EC2866550_RS17325 or WP_001454829.1.
- AMP + dTTP <=> ADP + dTDP in the cytosol. adenylate kinase (dTTP), encoded by 1116029.3.663_17.peg.
- ATP + dTDP <=> ADP + dTTP in the cytosol. Nucleoside-Diphosphate Kinase (ATP:dTDP) (EC 2.7.4.6), encoded by EC2866550_RS09485 or WP_000963837.1.
- Deoxyuridine + phosphate <=> 2-Deoxy-D-ribose 1-phosphate + uracil in the cytosol. Deoxyuridine Phosphorylase (EC 2.4.2.1, 2.4.2.2, 2.4.2.3, 2.4.2.4), encoded by EC2866550_RS00120 or WP_000224877.1.
- Guanosine 3-diphosphate 5-triphosphate + H2O => H+ + phosphate + Guanosine 3,5-bis(diphosphate) in the cytosol. guanosine-5-triphosphate,3-diphosphate diphosphatase (EC 3.6.1.40), encoded by EC2866550_RS03205 or WP_001388704.1.
- H2O + Guanosine 3,5-bis(diphosphate) => GDP + Diphosphate in the cytosol. guanosine-3,5-bis(diphosphate) 3-diphosphatase (EC 3.1.7.2), encoded by EC2866550_RS03835 or EC2866550_RS08115.
- H2O + Inosine => Hypoxanthine + D-ribose in the cytosol. Inosine hydrolase (EC 3.2.2.8), encoded by EC2866550_RS22820 or EC2866550_RS11400.
- ATP + GDP <=> ADP + GTP in the cytosol. Nucleoside-Diphosphate Kinase (ATP:GDP) (EC 2.7.4.6), encoded by EC2866550_RS09485 or WP_000963837.1.
- ATP + dIDP <=> ADP + dITP(4-) in the cytosol. Nucleoside-Diphosphate Kinase (ATP:DIDP) (EC 2.7.4.6), encoded by WP_000963837.1.
- ATP + Nucleoside phosphate <=> ADP + Nucleoside diphosphate in the cytosol. ATP:nucleoside-phosphate phosphotransferase, encoded by WP_001295237.1 or EC2866550_RS01700 or EC2866550_RS03845.
- dAMP(2-) + H2O => 2-deoxyadenosine + phosphate in the cytosol. 5-Nucleotidase (dAMP) (EC 3.1.3.5, 3.1.3.89), encoded by EC2866550_RS20665.
- 2-deoxyadenosine + H2O + H+ => Deoxyinosine + Ammonium in the cytosol. Deoxyadenosine Deaminase (EC 3.5.4.4), encoded by EC2866550_RS14790 or WP_000567490.1.
- AMP + H2O => Adenosine + phosphate in the cytosol. 5-Nucleotidase (AMP) (EC 3.1.3.5), encoded by EC2866550_RS20665.
- Adenosine + ATP => ADP + AMP + H+ in the cytosol. Adenosine Kinase (EC 2.7.1.20, 2.7.1.74), encoded by EC2866550_RS22460 or WP_001269527.1.
- dGMP + H2O => Deoxyguanosine + phosphate in the cytosol. 5-Nucleotidase (dGMP) (EC 3.1.3.5, 3.1.3.89), encoded by EC2866550_RS20665.
- 3,5-cyclic GMP(1-) + H2O => GMP + H+ in the cytosol. 3, 5-Cyclic-Nucleotide Phosphodiesterase (EC 3.1.4.17, 3.1.4.35), encoded by EC2866550_RS11940.
- ATP + GMP <=> ADP + GDP in the cytosol. Guanylate Kinase (GMP:ATP) (EC 2.7.4.8), encoded by (WP_001295237.1 or EC2866550_RS01700 or EC2866550_RS03845) or (EC2866550_RS01700 or EC2866550_RS03845 or WP_001295237.1).
- dATP + GMP <=> dADP + GDP in the cytosol. guanylate kinase (GMPdATP) (EC 2.7.4.8), encoded by EC2866550_RS03845 or EC2866550_RS01700 or WP_001295237.1.
- AMP + dATP <=> ADP + dADP in the cytosol. adenylate kinase (dATP), encoded by 1116029.3.663_17.peg.
- ATP + dADP <=> ADP + dATP in the cytosol. Nucleoside-Diphosphate Kinase (ATP:dADP) (EC 2.7.4.6), encoded by EC2866550_RS09485 or WP_000963837.1.
- ATP + dAMP(2-) <=> ADP + dADP in the cytosol. ATP:AMP Phosphotransferase Ec:2.7.4.11, encoded by EC2866550_RS20695 or WP_001220233.1.
- GMP + 2 H+ + NADPH => IMP + NADP+ + Ammonium in the cytosol. GMP Reductase (EC 1.7.1.7), encoded by 1116029.3.276.peg.
- L-aspartate + GTP + IMP => N6-(1,2-Dicarboxyethyl)-AMP + GDP + 2 H+ + phosphate in the cytosol. Adenylosuccinate Synthase (EC 6.3.4.4), encoded by 1116029.3.4848.peg.
- H2O + IMP + NAD+ => H+ + NADH + Xanthosine 5-phosphate in the cytosol. IMP Dehydrogenase (EC 1.1.1.205), encoded by 1116029.3.3038_19.peg.
- ATP + L-glutamine + H2O + Xanthosine 5-phosphate => AMP + L-glutamate + GMP + 2 H+ + Diphosphate in the cytosol. GMP Synthase (EC 6.3.5.2), encoded by 1116029.3.3039_17.peg.
- GMP + H2O => Guanosine + phosphate in the cytosol. 5-Nucleotidase (GMP) (EC 3.1.3.5), encoded by EC2866550_RS20665.
- Guanosine + H2O => Guanine + D-ribose in the cytosol. Guanosine ribohydrolase (EC 3.2.2.1), encoded by EC2866550_RS11400 or EC2866550_RS22820.
- ATP + Guanosine => ADP + GMP + H+ in the cytosol. guanosine kinase (EC 2.7.1.73), encoded by EC2866550_RS20680.
- Guanosine + H2O + H+ <=> Ammonium + xanthosine in the cytosol. Guanosine Aminohydrolase (EC 3.5.4.15), encoded by EC2866550_RS12770.
- H2O + xanthosine => D-ribose + Xanthine in the cytosol. Xanthosine hydrolase (EC 3.2.2.8), encoded by EC2866550_RS22820 or EC2866550_RS11400.
- H2O + Xanthosine 5-phosphate => phosphate + xanthosine in the cytosol. 5-Nucleotidase (XMP) (EC 3.1.3.5), encoded by EC2866550_RS20665.
- ADP + Reduced thioredoxin => dADP + H2O + Oxidized thioredoxin in the cytosol. Ribonucleoside-Diphosphate Reductase (ADP) (EC 1.17.4.1), encoded by EC2866550_RS11070 or (EC2866550_RS08720 and EC2866550_RS08715 and EC2866550_RS08725) or EC2866550_RS11075.
- GDP + Reduced thioredoxin => dGDP + H2O + Oxidized thioredoxin in the cytosol. Ribonucleoside-Diphosphate Reductase (GDP) (EC 1.17.4.1), encoded by EC2866550_RS11070 or (EC2866550_RS08720 and EC2866550_RS08725 and EC2866550_RS08715) or EC2866550_RS11075.
- Reduced thioredoxin + UDP => dUDP + H2O + Oxidized thioredoxin in the cytosol. Ribonucleoside-Diphosphate Reductase (UDP) (EC 1.17.4.1), encoded by EC2866550_RS11070 or (EC2866550_RS08720 and EC2866550_RS08725 and EC2866550_RS08715) or EC2866550_RS11075.
- ATP + Reduced thioredoxin => dATP + H2O + Oxidized thioredoxin in the cytosol. ribonucleoside-triphosphate reductase (ATP) (EC 1.17.4.2), encoded by EC2866550_RS00730.
- GTP + Reduced thioredoxin => dGTP + H2O + Oxidized thioredoxin in the cytosol. ribonucleoside-triphosphate reductase (GTP) (EC 1.17.4.2), encoded by EC2866550_RS00730.
- ATP + H+ + sulfate => 5-adenylyl sulfate(2-) + Diphosphate in the cytosol. Sulfate Adenylyltransferase (EC 2.7.7.4), encoded by 1116029.3.3307_9.peg or 1116029.3.3308_10.peg.
- 5-adenylyl sulfate(2-) + ATP => ADP + H+ + Phosphoadenosine phosphosulfate in the cytosol. Adenylyl-Sulfate Kinase (EC 2.7.1.25), encoded by 1116029.3.3306.peg.
- ATP + Thymidine => ADP + dTMP + H+ in the cytosol. Thymidine Kinase (ATP:Thymidine) (EC 2.7.1.145, 2.7.1.21), encoded by (WP_000068079.1 or EC2866550_RS16605) or WP_001173673.1.
- ATP + UMP <=> ADP + UDP in the cytosol. UMP Kinase (EC 2.7.4.14, 2.7.4.22, 2.7.4.4), encoded by (WP_001220233.1 or EC2866550_RS20695) or (WP_001295237.1 or EC2866550_RS01700 or EC2866550_RS03845).
- Cytidine + ITP(3-) => CMP + H+ + IDP(3-) in the cytosol. ITPcytidine 5-phosphotransferase (EC 2.7.4.14), encoded by (EC2866550_RS18370 or WP_000125016.1) or (WP_000808376.1 or EC2866550_RS08020).
- ATP + IDP(3-) <=> ADP + ITP(3-) in the cytosol. Nucleoside-Diphosphate Kinase (ATP:IDP) (EC 2.7.4.6), encoded by EC2866550_RS09485 or WP_000963837.1.